NT5037 (franciscozorrilla/melanie_screen_GEMs): Glycine, serine, alanine, and threonine metabolism
Organism: an organism or community that the file does not name
3 reactions and 3 genes.
The model file names no subsystems; reactions are grouped by the subsystem or pathway that their identifiers have in BiGG, VMH, KEGG or MetaCyc, so a group may be only a fragment of its pathway.

1. HSDx, EC 1.1.1.3
   L-Homoserine + NAD+ <=> L-Aspartate 4-semialdehyde + H+ + NADH  (cytosol)
   Genes: NC_014376_1_615

2. L-allo-Threonine Aldolase, EC 4.1.2.5
   L-Allo-threonine => Acetaldehyde + Glycine  (cytosol)
   Genes: NC_014376_1_654

3. Threonine aldolase, EC 4.1.2.5
   L-Threonine => Acetaldehyde + Glycine  (cytosol)
   Genes: NC_014376_1_654 or NC_014376_1_800

Genes: NC_014376_1_615, NC_014376_1_654, NC_014376_1_800